One subsystem of 1382923.3 (emmamglass/PATHGENN), a genome-scale metabolic model of Helicobacter pylori oki154: 4 reactions and 3 genes.
The model file names no subsystems; reactions are grouped by the subsystem or pathway that their identifiers have in BiGG, VMH, KEGG or MetaCyc, so a group may be only a fragment of its pathway.
The model names genes by KEGG entries, such as deo:CAY53_10930. These are probably homologs, not this organism's own genes.

1. UDP glucuronic epimerase, EC 5.1.3.6
   UDPglucuronate <-> UDPgalacturonate  (cytosol)
   Genes: deo:CAY53_10930

2. beta-D-Glucose 1-phosphate 1,6-phosphomutase, EC 5.4.2.6
   beta-D-Glucose 1-phosphate <-> beta-D-Glucose 6-phosphate  (cytosol)
   Genes: dds:Ddes_2045

3. Maltose-6'-phosphate 6-phosphoglucohydrolase, EC 3.2.1.122
   maltose-6-phosphate + H2O <-> ALPHA-D-GLUCOSE + 6-O-phosphonato-alpha-D-glucopyranose  (cytosol)
   Genes: elp:P12B_c3817

4. Alpha,Alpha-Trehalose-6-Phosphate Phosphoglucohydrolase, EC 3.2.1.122
   Trehalose 6-phosphate + H2O <-> ALPHA-D-GLUCOSE + 6-O-phosphonato-alpha-D-glucopyranose  (cytosol)
   Genes: elp:P12B_c3817

Subsystem: Starch and sucrose metabolism